Path2Models BMID000000141510: Chlorocyclohexane and chlorobenzene degradation
Organism: Yersinia pestis (strain Pestoides F)
7 reactions and 2 genes.
The model assigns no subsystems; reactions are grouped by the KEGG pathway of their KEGG reaction, so a group may be only a fragment of its pathway. Arrows are two-way because the pipeline did not curate directions.

1. 4-carboxymethylenebut-2-en-4-olide lactonohydrolase (MNXR60298_i), EC 3.1.1.45
   H2O + trans-dienelactone ⇌ H(+) + maleylacetate  (intracellular)
   Genes: YPDSF_3404
   KEGG R06838

2. 4-Carboxymethylenebut-2-en-4-olide lactonohydrolase (MNXR10798_i), EC 3.1.1.45
   H2O + 4-carboxylatomethylenebut-2-en-4-olide ⇌ H(+) + maleylacetate  (intracellular)
   Genes: YPDSF_3404
   KEGG R03893

3. 4-carboxymethylenebut-2-en-4-olide lactonohydrolase (MNXR60296_i), EC 3.1.1.45
   H2O + 2,5-dichloro-trans-dienelactone ⇌ H(+) + 2,5-dichloro-4-oxohex-2-enedioate(2-)  (intracellular)
   Genes: YPDSF_3404
   KEGG R06835

4. benzene,NADH:oxygene 1,2-oxidoreductase (MNXR7517_i), EC 1.14.12.3
   H(+) + NADH(2-) + benzene + dioxygen ⇌ cis-1,2-dihydrobenzene-1,2-diol + NAD(+)  (intracellular)
   Genes: YPDSF_0587
   KEGG R03543

5. R05511 (MNXR16163_i), EC 3.1.1.45
   H2O + cis-2-chloro-4-carboxylatomethylenebut-2-en-1,4-olide ⇌ H(+) + 2-chloromaleylacetate  (intracellular)
   Genes: YPDSF_3404
   KEGG R05511

6. Protoanemonin lactonohydrolase (MNXR41907_i), EC 3.1.1.45
   H2O + protoanemonin ⇌ H(+) + cis-Acetylacrylate  (intracellular)
   Genes: YPDSF_3404
   KEGG R05510

7. 2,3,5-trichlorodienelactone lactonohydrolase (MNXR61046_i), EC 3.1.1.45
   H2O + 2,3,5-Trichlorodienelactone ⇌ H(+) + 2,3,5-trichloromaleylacetic acid  (intracellular)
   Genes: YPDSF_3404
   KEGG R09136

Genes: YPDSF_3404, YPDSF_0587